reduced_model_S41 (LewisLabUCSD/iCHO3K): FRUCTOSE AND MANNOSE METABOLISM
Organism: an organism or community that the file does not name
19 reactions and 25 genes.

- atp c10h12n5o13p3 + l-fucose -> H+ + adp c10h12n5o10p2 + l-fucose 1-phosphate in the cytosol. Fucokinase (EC 2.7.1.52), encoded by Fcsk.
- H+ + gtp c10h12n5o14p3 + l-fucose 1-phosphate <-> diphosphate + gdp-l-fucose in the cytosol. fucose-1-phosphate guanylyltransferase (EC 2.7.7.30), encoded by Fpgt.
- atp c10h12n5o13p3 + d-mannose -> H+ + adp c10h12n5o10p2 + d-mannose 6-phosphate in the cytosol. hexokinase (D-mannose:ATP) (EC 2.7.1.1, 2.7.1.7), encoded by Gck or Hk1 or Hk2 or Hk3 or Hkdc1.
- d-mannose 6-phosphate <-> d-fructose 6-phosphate in the cytosol. mannose-6-phosphate isomerase (EC 5.3.1.8), encoded by Mpi.
- Uridine 5'-triphosphate + d-fructose 6-phosphate -> H+ + d-fructose 1,6-bisphosphate + udp c9h11n2o12p2 in the cytosol. phosphofructokinase (UTP-dependent), encoded by Pfkp or Pfkl or Pfkm or (Pfkp and Pfkl) or (Pfkp and Pfkm) or (Pfkm and Pfkl).
- atp c10h12n5o13p3 + d-fructose 6-phosphate -> H+ + adp c10h12n5o10p2 + d fructose 2 6 bisphosphate c6h10o12p2 in the cytosol. 6-phosphofructo-2-kinase (EC 2.7.1.105), encoded by Pfkfb1 or Pfkfb3 or Pfkfb4 or Pfkfb2.
- h2o + d fructose 2 6 bisphosphate c6h10o12p2 -> phosphate + d-fructose 6-phosphate in the cytosol. Fructose-2,6-bisphosphate 2-phosphatase (EC 3.1.3.46), encoded by Pfkfb1 or Pfkfb3 or Pfkfb4 or Pfkfb2 or Tigar.
- d-mannose 1-phosphate <-> d-mannose 6-phosphate in the cytosol. phosphomannomutase (EC 5.4.2.8), encoded by Pmm2 or Pmm1.
- H+ + gdp c10h12n5o11p2 + d-mannose 1-phosphate -> phosphate + gdp-d-mannose in the cytosol. mannose-1-phosphate guanylyltransferase (GDP) (EC 2.7.7.22), encoded by Gmppa or Gmppb.
- gdp-d-mannose -> h2o + gdp-4-dehydro-6-deoxy-d-mannose in the cytosol. GDP-D-mannose dehydratase (EC 4.2.1.47), encoded by Gmds.
- H+ + gtp c10h12n5o14p3 + d-mannose 1-phosphate -> diphosphate + gdp-d-mannose in the cytosol. GTP:alpha-D-mannose-1-phosphate guanylyltransferase Fructose and mannose metabolism EC:2.7.7.13, encoded by Gmppa or Gmppb.
- itp c10h11n4o14p3 + d-mannose -> H+ + idp c10h11n4o11p2 + d-mannose 6-phosphate in the cytosol. Glycolysis / Glyconeogenesis EC:2.7.1.1, encoded by Hk1 or Hk2 or Hk3.
- datp c10h12n5o12p3 + d-mannose -> H+ + dadp c10h12n5o9p2 + d-mannose 6-phosphate in the cytosol. Glycolysis / Glyconeogenesis EC:2.7.1.1, encoded by Hk1 or Hk2 or Hk3.
- H+ + NADPH + d-glucose -> NADP+ + Sorbitol in the cytosol. D-sorbitol reductase (EC 1.1.1.19, 1.1.1.2, 1.1.1.21), encoded by Akr1a1 or Akr1b1.
- NAD+ + Sorbitol -> H+ + NADH + d-fructose in the cytosol. D-sorbitol dehydrogenase (D-fructose producing) (EC 1.1.1.14, 1.1.1.15), encoded by Sord.
- atp c10h12n5o13p3 + d-fructose -> H+ + adp c10h12n5o10p2 + d-fructose 6-phosphate in the cytosol. hexokinase (D-fructose:ATP) (EC 2.7.1.1, 2.7.1.4), encoded by Gck or Hk1 or Hk2 or Hk3 or Hkdc1.
- itp c10h11n4o14p3 + d-fructose -> H+ + d-fructose 6-phosphate + idp c10h11n4o11p2 in the cytosol. Glycolysis / Glyconeogenesis EC:2.7.1.1, encoded by Hk1 or Hk2 or Hk3.
- datp c10h12n5o12p3 + d-fructose -> H+ + d-fructose 6-phosphate + dadp c10h12n5o9p2 in the cytosol. Glycolysis / Glyconeogenesis EC:2.7.1.1, encoded by Hk1 or Hk2 or Hk3.
- atp c10h12n5o13p3 + d-glyceraldehyde -> H+ + adp c10h12n5o10p2 + glyceraldehyde 3-phosphate in the cytosol. triokinase (EC 2.7.1.28), encoded by Tkfc.